Pathway: Other glycan degradation - Caulobacter vibrioides CB15
KEGG pathway ccr00511
Organism: Caulobacter vibrioides CB15 (Prokaryotes > Bacteria > Alphaproteobacteria > Caulobacter)
Projected from a reference pathway through KEGG orthologs, so not all of it need apply to this organism.
Class: Metabolism > Glycan biosynthesis and metabolism

Genes:
  CC_0447: beta-N-acetylhexosaminidase, putative [K12373; EC 3.2.1.52]
  CC_0795: hypothetical protein [K01206; EC 3.2.1.51]
  CC_2359: N4-(beta-N-acetylglucosaminyl)-L-asparaginase, putative [K01444; EC 3.5.1.26]
  CC_1757: glycosyl hydrolase, family 30 [K01201; EC 3.2.1.45]
